One subsystem of BiGGr 562_15191, a genome-scale metabolic model of Escherichia coli (genome 562.15191): 68 reactions and 68 genes.
The model file names no subsystems; reactions are grouped by the subsystem or pathway that their identifiers have in BiGG, VMH, KEGG or MetaCyc, so a group may be only a fragment of its pathway.

reaction | equation | compartment | EC | gene rule | PMID
sulfate transport via ABC system (periplasm) | ATP(4-) [cytosol] + water [cytosol] + sulfate [periplasm] => ADP(3-) [cytosol] + hydron [cytosol] + hydrogenphosphate [cytosol] + sulfate [cytosol] | several | 3.6.3.25 | (GHDKKOLI_02677 and GHDKKOLI_02678 and GHDKKOLI_02676 and GHDKKOLI_02679) or (GHDKKOLI_00823 and GHDKKOLI_00824 and GHDKKOLI_00822) or (GHDKKOLI_02676 and GHDKKOLI_02677 and GHDKKOLI_02678 and GHDKKOLI_04262) | -
nitrite transport in via proton symport, reversible (periplasm) | hydron [periplasm] + nitrite [periplasm] <=> hydron [cytosol] + nitrite [cytosol] | several | - | GHDKKOLI_01428 or GHDKKOLI_03676 | -
chloride transport out via proton antiport (2:1) (periplasm) | 2 chloride [periplasm] + hydron [cytosol] => 2 chloride [cytosol] + hydron [periplasm] | several | - | GHDKKOLI_00152 | -
potassium transport in via proton symport (periplasm) | hydron [periplasm] + potassium(1+) [periplasm] => hydron [cytosol] + potassium(1+) [cytosol] | several | - | (GHDKKOLI_04187 and GHDKKOLI_01578 and GHDKKOLI_03596) or GHDKKOLI_01457 or GHDKKOLI_04088 | -
selenate glutathione reductase | 4 glutathionate(1-) + 2 hydron + selenite(2-) => selenodiglutathione(2-) + glutathione disulfide(2-) + 3 water | cytosol | - | - | -
selenate glutathione reductase II | selenodiglutathione(2-) + hydron + NADPH(4-) => glutathioselenol(1-) + glutathionate(1-) + NADP(3-) | cytosol | - | - | -
selenate glutathione reductase III | glutathioselenol(1-) + NADPH(4-) => glutathionate(1-) + NADP(3-) + selanide | cytosol | - | - | -
arsenate reductase | arsenate(3-) + 2 glutathionate(1-) => arsenite(3-) + glutathione disulfide(2-) + water | cytosol | 1.20.4.1 | GHDKKOLI_02742 | -
magnesium (Mg+2) transport in/out via proton antiport (periplasm) | 2 hydron [cytosol] + magnesium(2+) [periplasm] <=> 2 hydron [periplasm] + magnesium(2+) [cytosol] | several | - | - | -
aerobactin secretion (to periplasm) | aerobactinate(3-) [cytosol] + hydron [periplasm] => aerobactinate(3-) [periplasm] + hydron [cytosol] | several | - | - | -
enterochelin transport (secretion periplasm) | enterobactin [periplasm] + hydron [periplasm] => enterobactin [extracellular space] + hydron [cytosol] | several | - | GHDKKOLI_03342 | -
ferroxidase | 4 iron(2+) + 4 hydron + dioxygen => 4 iron(3+) + 2 water | periplasm | 1.16.3.1 | GHDKKOLI_00120 or GHDKKOLI_03644 | -
iron (III) transport via ABC system (periplasm to cytoplasm) | ATP(4-) [cytosol] + iron(3+) [periplasm] + water [cytosol] => ADP(3-) [cytosol] + iron(3+) [cytosol] + hydron [cytosol] + hydrogenphosphate [cytosol] | several | 3.6.3.30 | - | -
cadmium (Cd+2) transport out via proton antiport (periplasm) | cadmium(2+) [cytosol] + hydron [periplasm] => cadmium(2+) [periplasm] + hydron [cytosol] | several | - | GHDKKOLI_04259 or GHDKKOLI_00811 | -
cadmium (+2) transport in via permease (no H+) | cadmium(2+) [periplasm] => cadmium(2+) [cytosol] | several | - | GHDKKOLI_03346 | -
Cadmium (Cd+2) ABC transporter (periplasm) | ATP(4-) [cytosol] + cadmium(2+) [cytosol] + water [cytosol] => ADP(3-) [cytosol] + cadmium(2+) [periplasm] + hydron [cytosol] + hydrogenphosphate [cytosol] | several | 3.6.3.3, 3.6.3.46 | GHDKKOLI_03775 | -
iron (II) transport in via proton symport (periplasm) | iron(2+) [periplasm] + hydron [periplasm] => iron(2+) [cytosol] + hydron [cytosol] | several | - | GHDKKOLI_02646 | -
iron (Fe+2) transport out via proton antiport (periplasm) | iron(2+) [cytosol] + hydron [periplasm] => iron(2+) [periplasm] + hydron [cytosol] | several | - | GHDKKOLI_04259 | -
iron (II) transport via ABC system (periplasm) | ATP(4-) [cytosol] + iron(2+) [periplasm] + water [cytosol] => ADP(3-) [cytosol] + iron(2+) [cytosol] + hydron [cytosol] + hydrogenphosphate [cytosol] | several | - | GHDKKOLI_03717 | -
iron (+2) transport in via permease (no H+) | iron(2+) [periplasm] => iron(2+) [cytosol] | several | - | GHDKKOLI_03346 | -
sodium proton antiporter (H:NA is 1.5) (periplasm) | 3 hydron [periplasm] + 2 sodium(1+) [cytosol] => 3 hydron [cytosol] + 2 sodium(1+) [periplasm] | several | - | GHDKKOLI_01385 | -
calcium / sodium antiporter (1:1) | calcium(2+) [cytosol] + sodium(1+) [periplasm] <=> calcium(2+) [periplasm] + sodium(1+) [cytosol] | several | - | GHDKKOLI_03502 | -
sodium proton antiporter (H:NA is 2) (periplasm) | 2 hydron [periplasm] + sodium(1+) [cytosol] => 2 hydron [cytosol] + sodium(1+) [periplasm] | several | - | GHDKKOLI_00015 | -
sodium transport out via proton antiport (cytoplasm to periplasm) | hydron [periplasm] + sodium(1+) [cytosol] => hydron [cytosol] + sodium(1+) [periplasm] | several | - | GHDKKOLI_00902 or GHDKKOLI_01420 | -
zinc (Zn+2) transport out via proton antiport (periplasm) | hydron [periplasm] + zinc(2+) [cytosol] => hydron [cytosol] + zinc(2+) [periplasm] | several | - | GHDKKOLI_04259 or GHDKKOLI_00811 | -
zinc (Zn+2) transport via ABC system (periplasm) | ATP(4-) [cytosol] + water [cytosol] + zinc(2+) [periplasm] => ADP(3-) [cytosol] + hydron [cytosol] + hydrogenphosphate [cytosol] + zinc(2+) [cytosol] | several | 3.6.3.5 | GHDKKOLI_02101 and GHDKKOLI_02100 and GHDKKOLI_02099 | -
Zinc (Zn+2) ABC transporter, efflux (periplasm) | ATP(4-) [cytosol] + water [cytosol] + zinc(2+) [cytosol] => ADP(3-) [cytosol] + hydron [cytosol] + hydrogenphosphate [cytosol] + zinc(2+) [periplasm] | several | 3.6.3.5 | GHDKKOLI_03775 | -
zinc transport in via permease (no H+) | zinc(2+) [periplasm] => zinc(2+) [cytosol] | several | - | GHDKKOLI_03346 | -
potassium transport out via proton antiport (periplasm) | hydron [periplasm] + potassium(1+) [cytosol] => hydron [cytosol] + potassium(1+) [periplasm] | several | - | GHDKKOLI_03659 or GHDKKOLI_00047 or GHDKKOLI_01420 or GHDKKOLI_00902 | -
Potassium ABC transporter (periplasm) | ATP(4-) [cytosol] + water [cytosol] + potassium(1+) [periplasm] => ADP(3-) [cytosol] + hydron [cytosol] + potassium(1+) [cytosol] + hydrogenphosphate [cytosol] | several | 3.6.3.10, 3.6.3.12 | GHDKKOLI_00757 and GHDKKOLI_00756 and GHDKKOLI_00755 | -
mercury (Hg+2) transport out via proton antiport (periplasm) | hydron [periplasm] + mercury(2+) [cytosol] => hydron [cytosol] + mercury(2+) [periplasm] | several | - | GHDKKOLI_04259 | -
sulfate transport in via proton symport (periplasm to cytoplasm) | hydron [periplasm] + sulfate [periplasm] => hydron [cytosol] + sulfate [cytosol] | several | - | GHDKKOLI_02667 | -
Cuprous Oxidase (Cu+1) | 4 copper(1+) + 4 hydron + dioxygen => 4 copper(2+) + 2 water | periplasm | 1.16.3 | GHDKKOLI_00120 | -
copper transport in via permease (no H+) | copper(2+) [periplasm] => copper(2+) [cytosol] | several | - | GHDKKOLI_03346 | -
Copper (Cu+2) ABC transporter (periplasm) | ATP(4-) [cytosol] + copper(2+) [cytosol] + water [cytosol] => ADP(3-) [cytosol] + copper(2+) [periplasm] + hydron [cytosol] + hydrogenphosphate [cytosol] | several | 3.6.3, 3.6.3.4 | GHDKKOLI_03775 | -
cobalt (Co+2) transport out via proton antiport (periplasm) | cobalt(2+) [cytosol] + hydron [periplasm] => cobalt(2+) [periplasm] + hydron [cytosol] | several | - | GHDKKOLI_00811 or GHDKKOLI_04259 | -
cobalt transport in via permease (no H+) | cobalt(2+) [periplasm] => cobalt(2+) [cytosol] | several | - | GHDKKOLI_03346 or GHDKKOLI_04156 | -
Cobalt (Co+2) ABC transporter (periplasm) | ATP(4-) [cytosol] + cobalt(2+) [cytosol] + water [cytosol] => ADP(3-) [cytosol] + cobalt(2+) [periplasm] + hydron [cytosol] + hydrogenphosphate [cytosol] | several | - | GHDKKOLI_03775 | -
calcium (Ca+2) transport out via proton antiport (periplasm) | calcium(2+) [cytosol] + hydron [periplasm] => calcium(2+) [periplasm] + hydron [cytosol] | several | - | GHDKKOLI_01420 | -
nickle (Ni+2) transport out via proton antiport (periplasm) | hydron [periplasm] + nickel(2+) [cytosol] => hydron [cytosol] + nickel(2+) [periplasm] | several | - | GHDKKOLI_04259 or GHDKKOLI_00811 | -
nickel transport via ABC system (uptake, periplasm) | ATP(4-) [cytosol] + water [cytosol] + nickel(2+) [periplasm] => ADP(3-) [cytosol] + hydron [cytosol] + nickel(2+) [cytosol] + hydrogenphosphate [cytosol] | several | 3.6.3.24 | (GHDKKOLI_03786 and GHDKKOLI_03782 and GHDKKOLI_03785 and GHDKKOLI_03783 and GHDKKOLI_03784) or GHDKKOLI_04668 | -
Nickle (Ni+2) ABC transporter (periplasm) | ATP(4-) [cytosol] + water [cytosol] + nickel(2+) [cytosol] => ADP(3-) [cytosol] + hydron [cytosol] + nickel(2+) [periplasm] + hydrogenphosphate [cytosol] | several | 3.6.3.24 | GHDKKOLI_03775 | -
nickel (+2) transport in via permease (no H+) | nickel(2+) [periplasm] => nickel(2+) [cytosol] | several | - | GHDKKOLI_04156 | -
manganese (Mn+2) transport out via proton antiport (periplasm) | hydron [periplasm] + manganese(2+) [cytosol] => hydron [cytosol] + manganese(2+) [periplasm] | several | - | GHDKKOLI_04259 or GHDKKOLI_00811 | -
manganese transport in via permease (no H+) | manganese(2+) [periplasm] => manganese(2+) [cytosol] | several | - | GHDKKOLI_03346 | -
phosphate reversible transport via symport (periplasm) | hydron [periplasm] + hydrogenphosphate [periplasm] => hydron [cytosol] + hydrogenphosphate [cytosol] | several | - | GHDKKOLI_03831 or GHDKKOLI_03297 | -
nitrate transport in via nitrite antiport (periplasm) | nitrite [cytosol] + nitrate [periplasm] => nitrite [periplasm] + nitrate [cytosol] | several | - | GHDKKOLI_01428 or GHDKKOLI_01727 | -
Enterochelin Esterase | enterobactin + 3 water => 3 N-(2,3-dihydroxybenzoyl)-L-serinate + 3 hydron | cytosol | 3.1.1 | GHDKKOLI_00645 | -
Copper (Cu +1) ABC transporter (periplasm) | ATP(4-) [cytosol] + copper(1+) [cytosol] + water [cytosol] => ADP(3-) [cytosol] + copper(1+) [periplasm] + hydron [cytosol] + hydrogenphosphate [cytosol] | several | 3.6.3.54 | GHDKKOLI_00515 | -
Mercury (Hg+2) ABC transporter (periplasm) | ATP(4-) [cytosol] + water [cytosol] + mercury(2+) [cytosol] => ADP(3-) [cytosol] + hydron [cytosol] + mercury(2+) [periplasm] + hydrogenphosphate [cytosol] | several | - | GHDKKOLI_03775 | -
silver transport out via proton antiport | silver(1+) [cytosol] + hydron [extracellular space] => silver(1+) [extracellular space] + hydron [cytosol] | several | - | GHDKKOLI_00630 and GHDKKOLI_00632 and GHDKKOLI_00631 and GHDKKOLI_00633 | -
ammonia reversible transport (periplasm) | ammonium [periplasm] <=> ammonium [cytosol] | several | - | GHDKKOLI_00471 | -
phosphate transport via ABC system (uptake, periplasm) | ATP(4-) [cytosol] + water [cytosol] + hydrogenphosphate [periplasm] => ADP(3-) [cytosol] + hydron [cytosol] + 2 hydrogenphosphate [cytosol] | several | 3.6.3.27 | GHDKKOLI_04066 and GHDKKOLI_04068 and GHDKKOLI_04069 and GHDKKOLI_04067 | -
tungstate transport via ABC system (periplasm) | ATP(4-) [cytosol] + water [cytosol] + tungstate [periplasm] => ADP(3-) [cytosol] + hydron [cytosol] + hydrogenphosphate [cytosol] + tungstate [cytosol] | several | 3.6.3.55 | GHDKKOLI_00823 and GHDKKOLI_00824 and GHDKKOLI_00822 | -
molybdate transport via ABC system (periplasm) | ATP(4-) [cytosol] + water [cytosol] + molybdate [periplasm] => ADP(3-) [cytosol] + hydron [cytosol] + molybdate [cytosol] + hydrogenphosphate [cytosol] | several | 3.6.3.29 | (GHDKKOLI_00823 and GHDKKOLI_00824 and GHDKKOLI_00822) or (GHDKKOLI_02676 and GHDKKOLI_02677 and GHDKKOLI_02678 and GHDKKOLI_04262) or (GHDKKOLI_02679 and GHDKKOLI_02676 and GHDKKOLI_02677 and GHDKKOLI_02678) | -
Magnesium (Mg+2) ABC transporter (ubtake, periplasm) | ATP(4-) [cytosol] + water [cytosol] + magnesium(2+) [periplasm] => ADP(3-) [cytosol] + hydron [cytosol] + magnesium(2+) [cytosol] + hydrogenphosphate [cytosol] | several | 3.6.3.2 | GHDKKOLI_04668 | -
magnesium (+2) transport in via diffusion | magnesium(2+) [periplasm] => magnesium(2+) [cytosol] | several | - | GHDKKOLI_04156 | -
selenatenate transport via ABC system (periplasm) | ATP(4-) [cytosol] + water [cytosol] + selenate [periplasm] => ADP(3-) [cytosol] + hydron [cytosol] + hydrogenphosphate [cytosol] + selenate [cytosol] | several | - | (GHDKKOLI_02677 and GHDKKOLI_02676 and GHDKKOLI_02679 and GHDKKOLI_02678) or (GHDKKOLI_02677 and GHDKKOLI_02676 and GHDKKOLI_04262 and GHDKKOLI_02678) | -
selenate reductase | menaquinol-8 + selenate => water + menaquinone-8 + selenite(2-) | cytosol | - | GHDKKOLI_01815 and GHDKKOLI_01816 and GHDKKOLI_01814 and GHDKKOLI_01813 | -
chloride ion transport in via diffusion (periplasm) | chloride [periplasm] => chloride [cytosol] | several | - | GHDKKOLI_01818 | -
phosphate export via facillated diffusion (periplasm) | hydrogenphosphate [cytosol] => hydrogenphosphate [periplasm] | several | - | GHDKKOLI_04364 | -
aminoalkylphosphonate N-acetyltransferase | acetyl-CoA(4-) + (aminomethyl)phosphonate(1-) => (acetamidomethyl)phosphonate(1-) + coenzyme A(4-) | cytosol | - | GHDKKOLI_04442 | -
selenite ABC transporter (periplasm) | ATP(4-) [cytosol] + water [cytosol] + selenite(2-) [periplasm] => ADP(3-) [cytosol] + hydron [cytosol] + hydrogenphosphate [cytosol] + selenite(2-) [cytosol] | several | - | (GHDKKOLI_02677 and GHDKKOLI_02676 and GHDKKOLI_02679 and GHDKKOLI_02678) or (GHDKKOLI_02677 and GHDKKOLI_02676 and GHDKKOLI_04262 and GHDKKOLI_02678) | -
o2 transport via diffusion (periplasm) | dioxygen [periplasm] <=> dioxygen [cytosol] | several | - | none (spontaneous) | -
Hydrogen sulfide oxidation | hydrogen sulfide + 2 dioxygen => 2 hydron + sulfate | cytosol | - | - | -
NO transport (diffusion) | nitric oxide [periplasm] <=> nitric oxide [cytosol] | several | - | none (spontaneous) | -
nitrious oxide transport (diffusion) | dinitrogen oxide [periplasm] <=> dinitrogen oxide [cytosol] | several | - | none (spontaneous) | -
SO2 transport via diffusion (periplasm) | sulfur dioxide [periplasm] <=> sulfur dioxide [cytosol] | several | - | none (spontaneous) | -

Genes: GHDKKOLI_02677, GHDKKOLI_02678, GHDKKOLI_02676, GHDKKOLI_02679, GHDKKOLI_00823, GHDKKOLI_00824, GHDKKOLI_00822, GHDKKOLI_04262, GHDKKOLI_04187, GHDKKOLI_01578, GHDKKOLI_03596, GHDKKOLI_01457, GHDKKOLI_04088, GHDKKOLI_03717, GHDKKOLI_00645, GHDKKOLI_03342, GHDKKOLI_00515, GHDKKOLI_03775, GHDKKOLI_00120, GHDKKOLI_03644, GHDKKOLI_00630, GHDKKOLI_00632, GHDKKOLI_00631, GHDKKOLI_00633, GHDKKOLI_04259, GHDKKOLI_00811, GHDKKOLI_02101, GHDKKOLI_02100, GHDKKOLI_02099, GHDKKOLI_02646, GHDKKOLI_00757, GHDKKOLI_00756, GHDKKOLI_00755, GHDKKOLI_01385, GHDKKOLI_00015, GHDKKOLI_00471, GHDKKOLI_01428, GHDKKOLI_03676, GHDKKOLI_01727, GHDKKOLI_04066, GHDKKOLI_04068, GHDKKOLI_04069, GHDKKOLI_04067, GHDKKOLI_03786, GHDKKOLI_03782, GHDKKOLI_03785, GHDKKOLI_03783, GHDKKOLI_03784, GHDKKOLI_04668, GHDKKOLI_02742, GHDKKOLI_03659, GHDKKOLI_00047, GHDKKOLI_01420, GHDKKOLI_00902, GHDKKOLI_02667, GHDKKOLI_03346, GHDKKOLI_04156, GHDKKOLI_03502, GHDKKOLI_00152, GHDKKOLI_01815, GHDKKOLI_01816, GHDKKOLI_01814, GHDKKOLI_01813, GHDKKOLI_03831, GHDKKOLI_03297, GHDKKOLI_01818, GHDKKOLI_04364, GHDKKOLI_04442

Subsystem: Inorganic Ion Transport and Metabolism